One subsystem of AGORA2 Campylobacter jejuni subsp jejuni LMG 9879, a genome-scale metabolic model of Campylobacter jejuni subsp jejuni LMG 9879, version 2.01: 4 reactions and 3 genes.

1. biuret amidohydrolase
   Biuret + H2O <=> Allophanate + Ammonium  (cytosol)
   Genes: CJE120_RS07545 or WP_002851936.1

2. Biuret amidohydrolase
   Biuret + H2O + H+ <=> CO2 + Ammonium + Urea  (cytosol)
   Genes: WP_002851936.1 or CJE120_RS07545

3. 4-(Ethylamino)-2-hydroxy-6-(isopropylamino)-1,3,5-triazine ethylaminohydrolase
   H2O + H+ + Hydroxyatrazine <=> Ethylamine + N-Isopropylammelide  (cytosol)
   Genes: WP_002859104.1

4. 4-(Ethylamino)-2-hydroxy-6-(isopropylamino)-1,3,5-triazine ethylaminohydrolase
   2-Chloro-4-hydroxy-6-amino-1,3,5-triazine + H2O <=> Hydrochloric Acid + Ammelide  (cytosol)
   Genes: WP_002859104.1

Subsystem: Atrazine degradation